One subsystem of GCF_964248195.1 (pascalaldo/bigg_models_data), a genome-scale metabolic model of an organism or community that the file does not name: 4 reactions and 5 genes.
The model file names no subsystems; reactions are grouped by the subsystem or pathway that their identifiers have in BiGG, VMH, KEGG or MetaCyc, so a group may be only a fragment of its pathway.

1. Acetyl CoA C acyltransferase  decanoyl CoA, EC 2.3.1.16
   Acetyl-CoA + Decanoyl CoA <-> 3-Oxododecanoyl-CoA + CoA  (cytosol)
   Rhea 31183, 31184; KEGG R04742; MetaNetX MNXR95200

2. Acyl CoA dehydrogenase  decanoyl CoA, EC 1.3.99.3
   Decanoyl CoA + NAD+ <-> Trans-Dec-2-enoyl-CoA + H+ + NADH  (cytosol)
   Genes: CLOINNGCF_964248195_17725
   MetaNetX MNXR95312

3. Acyl-CoA dehydrogenase (hexadecanoyl-CoA)
   NAD+ + Palmitoyl-CoA (n-C16:0CoA) <-> H+ + Trans-Hexadec-2-enoyl-CoA + NADH  (cytosol)
   Genes: CLOINNGCF_964248195_17725
   Rhea 46072, 46073; MetaNetX MNXR95316

4. B-ketoacyl synthetase (n-C14:0), EC 2.3.1.41
   Acetyl-CoA + 17 H+ + 6 Malonyl CoA + 12 NADPH -> 6 CO2 + 7 CoA + 5 H2O + 12 NADP+ + Tetradecanoate (n-C14:0)  (cytosol)
   Genes: (CLOINNGCF_964248195_03715 and CLOINNGCF_964248195_03720 and CLOINNGCF_964248195_03725) or (CLOINNGCF_964248195_03710 and CLOINNGCF_964248195_03715 and CLOINNGCF_964248195_03720 and CLOINNGCF_964248195_03725)
   MetaNetX MNXR100917

Genes: CLOINNGCF_964248195_17725, CLOINNGCF_964248195_03715, CLOINNGCF_964248195_03720, CLOINNGCF_964248195_03725, CLOINNGCF_964248195_03710

Subsystem: Lipids